A KEGG organism pathway
Organism: Nitrobacter winogradskyi (Prokaryotes > Bacteria > Alphaproteobacteria > Nitrobacter)
Derived from the reference map by orthology, which does not show that the pathway is active here.
Only part of this genome's gene assignments is listed here. (part 2 of 2)

Further reactions
* L-Tryptophan <=> Tryptamine. L-Tryptophan <=> Tryptamine + CO2 (R00685, EC 4.1.1.105, 4.1.1.28). Catalysed by aromatic-L-amino-acid/L-tryptophan decarboxylase: Nwi_1102.
* Prephenate <=> Phenylpyruvate. Prephenate <=> Phenylpyruvate + H2O + CO2 (R01373, EC 4.2.1.51). Catalysed by prephenate dehydratase: Nwi_0285.
* Phenylpyruvate <=> L-Phenylalanine. L-Phenylalanine + 2-Oxoglutarate <=> Phenylpyruvate + L-Glutamate (R00694, EC 2.6.1.1, 2.6.1.9). Catalysed by aspartate aminotransferase: Nwi_2980; histidinol-phosphate aminotransferase: Nwi_0583.
* L-Arogenate <=> L-Tyrosine. L-Arogenate + NAD+ <=> L-Tyrosine + CO2 + NADH + H+ (R00732, EC 1.3.1.43). Catalysed by cyclohexadieny/prephenate dehydrogenase: Nwi_0582.
* L-Arogenate <=> L-Phenylalanine. L-Arogenate <=> L-Phenylalanine + H2O + CO2 (R00691, EC 4.2.1.51). Catalysed by prephenate dehydratase: Nwi_0285.
* L-Glutamate + L-Cysteine => gamma-L-Glutamyl-L-cysteine. ATP + L-Glutamate + L-Cysteine <=> ADP + Orthophosphate + gamma-L-Glutamyl-L-cysteine (R00894, EC 6.3.2.2). Catalysed by glutamate---cysteine ligase: Nwi_0182.
* L-Histidine => Hercynine. L-Histidine + 3 S-Adenosyl-L-methionine + H+ <=> Hercynine + 3 S-Adenosyl-L-homocysteine (R01169, EC 2.1.1.44). Catalysed by L-histidine Nalpha-methyltransferase: Nwi_1310.
* trans,trans-Farnesyl diphosphate <=> di-trans,poly-cis-Undecaprenyl diphosphate. trans,trans-Farnesyl diphosphate + 8 Isopentenyl diphosphate <=> di-trans,poly-cis-Undecaprenyl diphosphate + 8 Diphosphate (R06447, EC 2.5.1.31). Catalysed by undecaprenyl diphosphate synthase: Nwi_1855.
* trans,trans-Farnesyl diphosphate <=> all-trans-Octaprenyl diphosphate. trans,trans-Farnesyl diphosphate + 5 Isopentenyl diphosphate <=> all-trans-Octaprenyl diphosphate + 5 Diphosphate (R09248, EC 2.5.1.90). Catalysed by octaprenyl-diphosphate synthase: Nwi_2592.
* Acyl-carrier protein + Malonyl-CoA <=> Malonyl-[acyl-carrier protein]. Malonyl-CoA + Acyl-carrier protein <=> CoA + Malonyl-[acyl-carrier protein] (R01626, EC 2.3.1.39). Catalysed by [acyl-carrier-protein] S-malonyltransferase: Nwi_1690.
* Acetyl-CoA <=> Malonyl-CoA. ATP + Acetyl-CoA + HCO3- <=> ADP + Orthophosphate + Malonyl-CoA (R00742, EC 6.4.1.2). Catalysed by acetyl-CoA carboxylase, biotin carboxylase subunit: Nwi_1753; acetyl-CoA carboxylase carboxyl transferase subunit alpha: Nwi_0392; acetyl-CoA carboxylase carboxyl transferase subunit beta: Nwi_0053; acetyl-CoA carboxylase biotin carboxyl carrier protein: Nwi_1752.
* Acetate <=> Acetyl-CoA. ATP + Acetate + CoA <=> AMP + Diphosphate + Acetyl-CoA (R00235, EC 6.2.1.1). Catalysed by acetyl-CoA synthetase: Nwi_0467.
* Propanoyl-CoA + Acetyl-CoA <=> 2-Methylacetoacetyl-CoA. Propanoyl-CoA + Acetyl-CoA <=> CoA + 2-Methylacetoacetyl-CoA (R00927, EC 2.3.1.16). Catalysed by acetyl-CoA acyltransferase: Nwi_0279.
* Malonyl-CoA <=> Dodecanoyl-[acyl-carrier protein]. Malonyl-CoA + Acetyl-CoA <=> Dodecanoyl-[acyl-carrier protein] (R11671). Catalysed by 3-oxoacyl-[acyl-carrier protein] reductase: Nwi_1688; enoyl-[acyl-carrier protein] reductase I: Nwi_0032; [acyl-carrier-protein] S-malonyltransferase: Nwi_1690.
* L-Aspartate <=> Oxaloacetate. L-Aspartate + 2-Oxoglutarate <=> Oxaloacetate + L-Glutamate (R00355, EC 2.6.1.1). Catalysed by aspartate aminotransferase: Nwi_2980.
* Oxaloacetate <=> Phosphoenolpyruvate. ATP + Oxaloacetate <=> ADP + Phosphoenolpyruvate + CO2 (R00341, EC 4.1.1.49). Catalysed by phosphoenolpyruvate carboxykinase (ATP): Nwi_0350.
* Pyruvate <=> Phosphoenolpyruvate. ATP + Pyruvate <=> ADP + Phosphoenolpyruvate (R00200, EC 2.7.1.40). Catalysed by pyruvate kinase: Nwi_0986.
* Pyruvate <=> Acetyl-CoA. Pyruvate + CoA + NAD+ <=> Acetyl-CoA + CO2 + NADH + H+ (R00209, EC 1.2.1.104). Catalysed by pyruvate dehydrogenase E1 component subunit alpha: Nwi_1818; pyruvate dehydrogenase E1 component subunit beta: Nwi_1817; dihydrolipoyl dehydrogenase: Nwi_0425, Nwi_1813; pyruvate dehydrogenase E2 component (dihydrolipoyllysine-residue acetyltransferase): Nwi_1816.
* Sinapyl alcohol <=> Syringyl lignin (R03919, EC 1.11.1.21). Catalysed by catalase-peroxidase: Nwi_0030.
* 3,4-Dihydroxy-L-phenylalanine <=> Dopamine. 3,4-Dihydroxy-L-phenylalanine <=> Dopamine + CO2 (R02080, EC 4.1.1.28). Catalysed by aromatic-L-amino-acid/L-tryptophan decarboxylase: Nwi_1102.
* Dopamine <=> 3,4-Dihydroxyphenylacetaldehyde. Dopamine + H2O + Oxygen <=> 3,4-Dihydroxyphenylacetaldehyde + Ammonia + Hydrogen peroxide (R04300, EC 1.4.3.4). Catalysed by monoamine oxidase: Nwi_0489.
* (S)-4-Hydroxymandelate <=> 4-Hydroxyphenylglyoxylate. (S)-4-Hydroxymandelate + Oxygen <=> 4-Hydroxyphenylglyoxylate + Hydrogen peroxide (R06633, EC 1.1.3.46). Catalysed by 4-hydroxymandelate oxidase: Nwi_0702.
* L-Tyrosine <=> 3,4-Dihydroxy-L-phenylalanine. L-Tyrosine + Oxygen <=> 3,4-Dihydroxy-L-phenylalanine + H2O (R00731, EC 1.14.18.1). Catalysed by tyrosinase: Nwi_0968.
* L-Tyrosine <=> 3-(4-Hydroxyphenyl)pyruvate. L-Tyrosine + 2-Oxoglutarate <=> 3-(4-Hydroxyphenyl)pyruvate + L-Glutamate (R00734, EC 2.6.1.1, 2.6.1.9). Catalysed by aspartate aminotransferase: Nwi_2980; histidinol-phosphate aminotransferase: Nwi_0583.
* L-Tyrosine <=> Tyramine. L-Tyrosine <=> Tyramine + CO2 (R00736, EC 4.1.1.28). Catalysed by aromatic-L-amino-acid/L-tryptophan decarboxylase: Nwi_1102.
* Tyramine <=> Dopamine. Tyramine + Oxygen + NADH + H+ <=> Dopamine + NAD+ + H2O (R02383, EC 1.14.18.1). Catalysed by tyrosinase: Nwi_0968.
* Coniferyl alcohol <=> Guaiacyl lignin (R02596, EC 1.11.1.21). Catalysed by catalase-peroxidase: Nwi_0030.
* 4-Coumaryl alcohol <=> p-Hydroxyphenyl lignin (R04007, EC 1.11.1.21). Catalysed by catalase-peroxidase: Nwi_0030.
* Dimethylallyl diphosphate <=> tRNA containing 6-isopentenyladenosine. Dimethylallyl diphosphate + tRNA adenine <=> Diphosphate + tRNA containing 6-isopentenyladenosine (R01122, EC 2.5.1.75). Catalysed by tRNA dimethylallyltransferase: Nwi_2344.
* Dimethylallyl diphosphate <=> 1-Hydroxy-2-methyl-2-butenyl 4-diphosphate. Dimethylallyl diphosphate + 2 Oxidized ferredoxin + H2O <=> 1-Hydroxy-2-methyl-2-butenyl 4-diphosphate + 2 Reduced ferredoxin + 2 H+ (R08210, EC 1.17.7.4). Catalysed by 4-hydroxy-3-methylbut-2-en-1-yl diphosphate reductase: Nwi_2266, Nwi_2689.
* Menaquinone <=> Menaquinol. Menaquinone + H+ + NADH <=> Menaquinol + NAD+ (R02964, EC 1.6.5.2). Catalysed by NAD(P)H dehydrogenase (quinone): Nwi_0978.
* Phylloquinol <=> Phylloquinone. Phylloquinone + NADH + H+ <=> Phylloquinol + NAD+ (R03816, EC 1.6.5.2). Catalysed by NAD(P)H dehydrogenase (quinone): Nwi_0978.
* 2-Oxoglutarate <=> Succinyl-CoA. 2-Oxoglutarate + CoA + NAD+ <=> Succinyl-CoA + CO2 + NADH + H+ (R08549, EC 1.2.1.105). Catalysed by 2-oxoglutarate dehydrogenase E1 component: Nwi_0422; dihydrolipoyl dehydrogenase: Nwi_0425, Nwi_1813; 2-oxoglutarate dehydrogenase E2 component (dihydrolipoamide succinyltransferase): Nwi_0423.
* L-Glutamate <=> 2-Oxoglutarate. 2 L-Glutamate + NADP+ <=> L-Glutamine + 2-Oxoglutarate + NADPH + H+ (R00114, EC 1.4.1.13). Catalysed by glutamate synthase (NADPH) large chain: Nwi_2953; glutamate synthase (NADPH) small chain: Nwi_2954.
* L-Glutamate <=> L-Glutamyl 5-phosphate. ATP + L-Glutamate <=> ADP + L-Glutamyl 5-phosphate (R00239, EC 2.7.2.11). Catalysed by glutamate 5-kinase: Nwi_0443.
* L-Glutamate <=> N-Acetyl-L-glutamate. Acetyl-CoA + L-Glutamate <=> CoA + N-Acetyl-L-glutamate (R00259, EC 2.3.1.1). Catalysed by glutamate N-acetyltransferase / amino-acid N-acetyltransferase: Nwi_0388.
* N-Acetyl-L-glutamate <=> N-Acetyl-L-glutamate 5-phosphate. ATP + N-Acetyl-L-glutamate <=> ADP + N-Acetyl-L-glutamate 5-phosphate (R02649, EC 2.7.2.8). Catalysed by acetylglutamate kinase: Nwi_3071.
* Uroporphyrinogen I <=> Coproporphyrinogen I. Uroporphyrinogen I <=> Coproporphyrinogen I + 4 CO2 (R04972, EC 4.1.1.37). Catalysed by uroporphyrinogen decarboxylase: Nwi_0977.
* Heme <=> Heme O. Heme + H2O + trans,trans-Farnesyl diphosphate <=> Heme O + Diphosphate (R07411, EC 2.5.1.141). Catalysed by heme o synthase: Nwi_0225, Nwi_0763.
* Heme O <=> Heme A. Heme O + H2O + 2 Acceptor <=> Heme A + 2 Reduced acceptor (R07412, EC 1.17.99.9). Catalysed by heme a synthase: Nwi_1418.
* Heme <=> Biliverdin-IX-delta. Heme + 3 Reduced acceptor + 3 Oxygen <=> Biliverdin-IX-delta + CO + Fe2+ + 3 Acceptor + 3 H2O (R11816, EC 1.14.99.58). Catalysed by heme oxygenase (biliverdin-IX-beta and delta-forming): Nwi_0349.
* 3-Phospho-D-glycerate <=> 3-Phospho-D-glyceroyl phosphate. ATP + 3-Phospho-D-glycerate <=> ADP + 3-Phospho-D-glyceroyl phosphate (R01512, EC 2.7.2.3). Catalysed by phosphoglycerate kinase: Nwi_2736.
* 3-Phospho-D-glycerate <=> 3-Phosphonooxypyruvate. 3-Phospho-D-glycerate + NAD+ <=> 3-Phosphonooxypyruvate + NADH + H+ (R01513, EC 1.1.1.95). Catalysed by D-3-phosphoglycerate dehydrogenase / 2-oxoglutarate reductase: Nwi_2968.
* L-Serine <=> Pyruvate. L-Serine <=> Pyruvate + Ammonia (R00220, EC 4.3.1.19). Catalysed by threonine dehydratase: Nwi_2254.
* L-Serine <=> O-Phospho-L-serine. O-Phospho-L-serine + H2O <=> L-Serine + Orthophosphate (R00582, EC 3.1.3.3). Catalysed by phosphoserine phosphatase: Nwi_2345.
* O-Phospho-L-serine <=> 3-Phosphonooxypyruvate. O-Phospho-L-serine + 2-Oxoglutarate <=> 3-Phosphonooxypyruvate + L-Glutamate (R04173, EC 2.6.1.52). Catalysed by phosphoserine aminotransferase: Nwi_2969.
* L-Cystathionine <=> L-Homocysteine. L-Cystathionine + H2O <=> L-Homocysteine + Ammonia + Pyruvate (R01286, EC 4.4.1.13). Catalysed by cysteine-S-conjugate beta-lyase: Nwi_1530.
* L-Homocysteine <=> L-Methionine. 5-Methyltetrahydrofolate + L-Homocysteine <=> Tetrahydrofolate + L-Methionine (R00946, EC 2.1.1.13). Catalysed by 5-methyltetrahydrofolate--homocysteine methyltransferase: Nwi_0283.
* 2-(2'-Methylthio)ethylmalic acid <=> 3-(2'-Methylthio)ethylmalic acid (R08620, EC 4.2.1.170). Catalysed by 3-isopropylmalate/(R)-2-methylmalate dehydratase large subunit: Nwi_2785.
* 2-Oxo-5-methylthiopentanoic acid <=> Homomethionine. 2-Oxo-5-methylthiopentanoic acid + L-Amino acid <=> Homomethionine + 2-Oxo acid (R08622, EC 2.6.1.-). Catalysed by branched-chain amino acid aminotransferase: Nwi_2520.
* L-Homocysteine <=> L-Methionine. 5-Methyltetrahydropteroyltri-L-glutamate + L-Homocysteine <=> Tetrahydropteroyltri-L-glutamate + L-Methionine (R04405, EC 2.1.1.14). Catalysed by 5-methyltetrahydropteroyltriglutamate--homocysteine methyltransferase: Nwi_2890.
* D-Glycerate <=> 2-Phospho-D-glycerate. D-Glycerate + ATP <=> 2-Phospho-D-glycerate + ADP (R08572, EC 2.7.1.165). Catalysed by glycerate 2-kinase: Nwi_0566.
* 2-Phospho-D-glycerate <=> Phosphoenolpyruvate. 2-Phospho-D-glycerate <=> Phosphoenolpyruvate + H2O (R00658, EC 4.2.1.11). Catalysed by enolase 1/2/3: Nwi_1827.
* 2-Phospho-D-glycerate <=> 3-Phospho-D-glycerate (R01518, EC 5.4.2.11). Catalysed by 2,3-bisphosphoglycerate-dependent phosphoglycerate mutase: Nwi_0202.
* Ammonia <=> L-Glutamine. L-Glutamine + H2O <=> L-Glutamate + Ammonia (R00256, EC 3.5.1.2, 6.3.5.5). Catalysed by carbamoyl-phosphate synthase large subunit: Nwi_2449; carbamoyl-phosphate synthase small subunit: Nwi_2446; phosphoribosylformylglycinamidine synthase subunit PurQ / glutaminase: Nwi_1306.
* L-Proline <=> (S)-1-Pyrroline-5-carboxylate. L-Proline + NAD+ <=> (S)-1-Pyrroline-5-carboxylate + NADH + H+ (R01248, EC 1.5.1.2). Catalysed by pyrroline-5-carboxylate reductase: Nwi_2514.
* L-Proline <=> (S)-1-Pyrroline-5-carboxylate. L-Proline + NADP+ <=> (S)-1-Pyrroline-5-carboxylate + NADPH + H+ (R01251, EC 1.5.1.2). Catalysed by pyrroline-5-carboxylate reductase: Nwi_2514.
* L-Proline <=> (S)-1-Pyrroline-5-carboxylate. L-Proline + Quinone <=> (S)-1-Pyrroline-5-carboxylate + Hydroquinone (R01253, EC 1.5.5.2). Catalysed by RHH-type transcriptional regulator, proline utilization regulon repressor / proline dehydrogenase / delta 1-pyrroline-5-carboxylate dehydrogenase: Nwi_3055.
* ATP + Glycerol <=> ADP + sn-Glycerol 3-phosphate (R00847, EC 2.7.1.30). Catalysed by glycerol kinase: Nwi_0281.
* CDP-diacylglycerol <=> Phosphatidylserine. CDP-diacylglycerol + L-Serine <=> CMP + Phosphatidylserine (R01800, EC 2.7.8.8). Catalysed by CDP-diacylglycerol---serine O-phosphatidyltransferase: Nwi_1235.
* Phosphatidylserine <=> Phosphatidylethanolamine. Phosphatidylserine <=> Phosphatidylethanolamine + CO2 (R02055, EC 4.1.1.65). Catalysed by phosphatidylserine decarboxylase: Nwi_0699, Nwi_1234.
* Phosphatidate <=> CDP-diacylglycerol. CTP + Phosphatidate <=> Diphosphate + CDP-diacylglycerol (R01799, EC 2.7.7.41). Catalysed by phosphatidate cytidylyltransferase: Nwi_1854.
* CDP-diacylglycerol <=> Phosphatidylcholine. CDP-diacylglycerol + Choline <=> CMP + Phosphatidylcholine (R05794, EC 2.7.8.24). Catalysed by phosphatidylcholine synthase: Nwi_1506.
* Phosphatidate <=> 1-Acyl-sn-glycerol 3-phosphate. Phosphatidate + CoA <=> 1-Acyl-sn-glycerol 3-phosphate + Acyl-CoA (R02241, EC 2.3.1.51). Catalysed by 1-acyl-sn-glycerol-3-phosphate acyltransferase: Nwi_0579.
* Phosphatidylethanolamine <=> Phosphatidyl-N-methylethanolamine. S-Adenosyl-L-methionine + Phosphatidylethanolamine <=> S-Adenosyl-L-homocysteine + Phosphatidyl-N-methylethanolamine (R02056, EC 2.1.1.17). Catalysed by phosphatidylethanolamine/phosphatidyl-N-methylethanolamine N-methyltransferase: Nwi_0199, Nwi_0604, Nwi_0696.
* Phosphatidyl-N-methylethanolamine <=> Phosphatidyl-N-dimethylethanolamine. S-Adenosyl-L-methionine + Phosphatidyl-N-methylethanolamine <=> S-Adenosyl-L-homocysteine + Phosphatidyl-N-dimethylethanolamine (R03424, EC 2.1.1.71). Catalysed by phosphatidylethanolamine/phosphatidyl-N-methylethanolamine N-methyltransferase: Nwi_0199, Nwi_0604, Nwi_0696.
* Phosphatidyl-N-dimethylethanolamine <=> Phosphatidylcholine. S-Adenosyl-L-methionine + Phosphatidyl-N-dimethylethanolamine <=> S-Adenosyl-L-homocysteine + Phosphatidylcholine (R01320, EC 2.1.1.71). Catalysed by phosphatidylethanolamine/phosphatidyl-N-methylethanolamine N-methyltransferase: Nwi_0199, Nwi_0604, Nwi_0696.
* ADP <=> ATP. ATP + NDP <=> ADP + Nucleoside triphosphate (R00331, EC 2.7.4.6). Catalysed by nucleoside-diphosphate kinase: Nwi_1601.
* L-Ornithine <=> L-Glutamate 5-semialdehyde. L-Ornithine + 2-Oxoglutarate <=> L-Glutamate 5-semialdehyde + L-Glutamate (R00667, EC 2.6.1.13). Catalysed by ornithine--oxo-acid transaminase: Nwi_2263, Nwi_2516.
* L-Glutamate 5-semialdehyde <=> L-Glutamyl 5-phosphate. L-Glutamate 5-semialdehyde + Orthophosphate + NADP+ <=> L-Glutamyl 5-phosphate + NADPH + H+ (R03313, EC 1.2.1.41). Catalysed by glutamate-5-semialdehyde dehydrogenase: Nwi_0444.
* N-Acetyl-L-glutamate 5-semialdehyde <=> N-Acetyl-L-glutamate 5-phosphate. N-Acetyl-L-glutamate 5-semialdehyde + Orthophosphate + NADP+ <=> N-Acetyl-L-glutamate 5-phosphate + NADPH + H+ (R03443, EC 1.2.1.38). Catalysed by N-acetyl-gamma-glutamyl-phosphate reductase: Nwi_1651.
* L-Ornithine <=> Putrescine. L-Ornithine <=> Putrescine + CO2 (R00670, EC 4.1.1.17). Catalysed by ornithine decarboxylase: Nwi_0924.
* sn-Glycerol 3-phosphate <=> Glycerone phosphate. sn-Glycerol 3-phosphate + NAD+ <=> Glycerone phosphate + NADH + H+ (R00842, EC 1.1.1.94). Catalysed by glycerol-3-phosphate dehydrogenase (NAD(P)+): Nwi_0469.
* sn-Glycerol 3-phosphate <=> Glycerone phosphate. sn-Glycerol 3-phosphate + NADP+ <=> Glycerone phosphate + NADPH + H+ (R00844, EC 1.1.1.94). Catalysed by glycerol-3-phosphate dehydrogenase (NAD(P)+): Nwi_0469.
* sn-Glycerol 3-phosphate <=> Glycerone phosphate. sn-Glycerol 3-phosphate + FAD <=> Glycerone phosphate + FADH2 (R00848, EC 1.1.5.3). Catalysed by glycerol-3-phosphate dehydrogenase: Nwi_2990.
* sn-Glycerol 3-phosphate <=> 1-Acyl-sn-glycerol 3-phosphate. Acyl phosphate + sn-Glycerol 3-phosphate <=> 1-Acyl-sn-glycerol 3-phosphate + Orthophosphate (R12241, EC 2.3.1.275). Catalysed by acyl phosphate:glycerol-3-phosphate acyltransferase: Nwi_2009.
* D-Ribulose 5-phosphate <=> D-Xylulose 5-phosphate (R01529, EC 5.1.3.1). Catalysed by ribulose-phosphate 3-epimerase: Nwi_2218.
* 2-Polyprenyl-6-methoxyphenol <=> 2-Polyprenyl-6-methoxy-1,4-benzoquinone. 2-Polyprenyl-6-methoxyphenol + Oxygen <=> 2-Polyprenyl-6-methoxy-1,4-benzoquinone + H2O (R08773, EC 1.14.13.-). Catalysed by 2-octaprenyl-6-methoxyphenol hydroxylase: Nwi_0079.
* 2-Polyprenyl-6-methoxy-1,4-benzoquinone <=> 2-Polyprenyl-3-methyl-6-methoxy-1,4-benzoquinone. 2-Polyprenyl-6-methoxy-1,4-benzoquinone + S-Adenosyl-L-methionine <=> 2-Polyprenyl-3-methyl-6-methoxy-1,4-benzoquinone + S-Adenosyl-L-homocysteine (R08774). Catalysed by demethylmenaquinone methyltransferase / 2-methoxy-6-polyprenyl-1,4-benzoquinol methylase: Nwi_0041.
* D-Fructose 1,6-bisphosphate <=> Glycerone phosphate + D-Glyceraldehyde 3-phosphate (R01068, EC 4.1.2.13). Catalysed by fructose-bisphosphate aldolase, class I: Nwi_2737; fructose-bisphosphate aldolase, class II: Nwi_2692.
* D-Glyceraldehyde 3-phosphate <=> Glycerone phosphate (R01015, EC 5.3.1.1). Catalysed by triosephosphate isomerase (TIM): Nwi_1835.
* D-Glyceraldehyde 3-phosphate <=> 3-Phospho-D-glyceroyl phosphate. D-Glyceraldehyde 3-phosphate + Orthophosphate + NAD+ <=> 3-Phospho-D-glyceroyl phosphate + NADH + H+ (R01061, EC 1.2.1.12). Catalysed by glyceraldehyde 3-phosphate dehydrogenase (phosphorylating): Nwi_2735.
* D-Glyceraldehyde 3-phosphate + D-Fructose 6-phosphate <=> D-Erythrose 4-phosphate + D-Xylulose 5-phosphate. D-Fructose 6-phosphate + D-Glyceraldehyde 3-phosphate <=> D-Erythrose 4-phosphate + D-Xylulose 5-phosphate (R01067, EC 2.2.1.1). Catalysed by transketolase: Nwi_2734.
* D-Glyceraldehyde 3-phosphate + Sedoheptulose 7-phosphate <=> D-Xylulose 5-phosphate + D-Ribose 5-phosphate. Sedoheptulose 7-phosphate + D-Glyceraldehyde 3-phosphate <=> D-Ribose 5-phosphate + D-Xylulose 5-phosphate (R01641, EC 2.2.1.1). Catalysed by transketolase: Nwi_2734.
* D-Ribose 5-phosphate <=> 5-Phospho-alpha-D-ribose 1-diphosphate. ATP + D-Ribose 5-phosphate <=> AMP + 5-Phospho-alpha-D-ribose 1-diphosphate (R01049, EC 2.7.6.1). Catalysed by ribose-phosphate pyrophosphokinase: Nwi_2501.
* D-Ribose 5-phosphate <=> D-Ribulose 5-phosphate (R01056, EC 5.3.1.6). Catalysed by ribose 5-phosphate isomerase A: Nwi_1221.
* D-Glyceraldehyde 3-phosphate + Sedoheptulose 7-phosphate <=> D-Erythrose 4-phosphate + D-Fructose 6-phosphate. Sedoheptulose 7-phosphate + D-Glyceraldehyde 3-phosphate <=> D-Erythrose 4-phosphate + D-Fructose 6-phosphate (R08575, EC 2.2.1.2). Catalysed by transaldolase / glucose-6-phosphate isomerase: Nwi_2641.
* D-Fructose 6-phosphate <=> D-Fructose 1,6-bisphosphate. D-Fructose 1,6-bisphosphate + H2O <=> D-Fructose 6-phosphate + Orthophosphate (R00762, EC 3.1.3.11). Catalysed by fructose-1,6-bisphosphatase I: Nwi_2694; fructose-1,6-bisphosphatase II / sedoheptulose-1,7-bisphosphatase: Nwi_1646.
* 2-Oxoadipate <=> Glutaryl-CoA. 2-Oxoadipate + CoA + NAD+ <=> Glutaryl-CoA + CO2 + NADH + H+ (R01933, EC 1.2.1.-). Catalysed by dihydrolipoyl dehydrogenase: Nwi_0425, Nwi_1813; 2-oxoglutarate dehydrogenase E2 component (dihydrolipoamide succinyltransferase): Nwi_0423.
* Glutaryl-CoA <=> Crotonoyl-CoA. Glutaryl-CoA + Electron-transferring flavoprotein <=> Crotonoyl-CoA + Reduced electron-transferring flavoprotein + CO2 (R02488, EC 1.3.8.6). Catalysed by glutaryl-CoA dehydrogenase: Nwi_0608.
* Indole <=> L-Tryptophan. L-Serine + Indole <=> L-Tryptophan + H2O (R00674, EC 4.2.1.20). Catalysed by tryptophan synthase alpha chain: Nwi_0054; tryptophan synthase beta chain: Nwi_0055.
* L-Arginine <=> Urea + L-Ornithine. L-Arginine + H2O <=> L-Ornithine + Urea (R00551, EC 3.5.3.1). Catalysed by arginase: Nwi_0352.
* Propanoyl-CoA <=> (S)-Methylmalonyl-CoA. ATP + Propanoyl-CoA + HCO3- <=> ADP + Orthophosphate + (S)-Methylmalonyl-CoA (R01859, EC 6.4.1.3). Catalysed by propionyl-CoA carboxylase alpha subunit: Nwi_1736; propionyl-CoA carboxylase beta subunit: Nwi_1401.
* Prephenate <=> 3-(4-Hydroxyphenyl)pyruvate. Prephenate + NAD+ <=> 3-(4-Hydroxyphenyl)pyruvate + CO2 + NADH + H+ (R01728, EC 1.3.1.12). Catalysed by cyclohexadieny/prephenate dehydrogenase: Nwi_0582.
* Isocitrate <=> Oxalosuccinate. Isocitrate + NADP+ <=> Oxalosuccinate + NADPH + H+ (R01899, EC 1.1.1.42). Catalysed by isocitrate dehydrogenase: Nwi_1294.
* Oxalosuccinate <=> 2-Oxoglutarate. Oxalosuccinate <=> 2-Oxoglutarate + CO2 (R00268, EC 1.1.1.42). Catalysed by isocitrate dehydrogenase: Nwi_1294.
* (S)-Malate <=> Fumarate. (S)-Malate <=> Fumarate + H2O (R01082, EC 4.2.1.2). Catalysed by fumarate hydratase, class II: Nwi_2353.
* D-Glucose 1-phosphate <=> alpha-D-Glucose 6-phosphate (R00959, EC 5.4.2.2). Catalysed by phosphomannomutase / phosphoglucomutase: Nwi_0361.
* alpha-D-Glucose 6-phosphate <=> beta-D-Glucose 6-phosphate (R02739, EC 5.3.1.9). Catalysed by transaldolase / glucose-6-phosphate isomerase: Nwi_2641.
* beta-D-Glucose 6-phosphate <=> D-Glucono-1,5-lactone 6-phosphate. beta-D-Glucose 6-phosphate + NADP+ <=> D-Glucono-1,5-lactone 6-phosphate + NADPH + H+ (R02736, EC 1.1.1.363, 1.1.1.49). Catalysed by glucose-6-phosphate 1-dehydrogenase: Nwi_2643.
* D-Glucono-1,5-lactone 6-phosphate <=> 6-Phospho-D-gluconate. D-Glucono-1,5-lactone 6-phosphate + H2O <=> 6-Phospho-D-gluconate (R02035, EC 3.1.1.31). Catalysed by 6-phosphogluconolactonase: Nwi_2644.
* 6-Phospho-D-gluconate <=> D-Ribulose 5-phosphate. 6-Phospho-D-gluconate + NADP+ <=> D-Ribulose 5-phosphate + CO2 + NADPH + H+ (R01528, EC 1.1.1.44). Catalysed by 6-phosphogluconate dehydrogenase: Nwi_2642.
* 6-Phospho-D-gluconate <=> D-Ribulose 5-phosphate. 6-Phospho-D-gluconate + NAD+ <=> D-Ribulose 5-phosphate + CO2 + NADH + H+ (R10221, EC 1.1.1.343). Catalysed by 6-phosphogluconate dehydrogenase: Nwi_2642.
* beta-D-Glucose 6-phosphate <=> D-Glucono-1,5-lactone 6-phosphate. beta-D-Glucose 6-phosphate + NAD+ <=> D-Glucono-1,5-lactone 6-phosphate + NADH + H+ (R10907, EC 1.1.1.363). Catalysed by glucose-6-phosphate 1-dehydrogenase: Nwi_2643.
* alpha-D-Glucose 6-phosphate <=> beta-D-Fructose 6-phosphate (R02740, EC 5.3.1.9). Catalysed by transaldolase / glucose-6-phosphate isomerase: Nwi_2641.
* alpha-D-Glucose 6-phosphate <=> D-Fructose 6-phosphate (R13199, EC 5.3.1.9). Catalysed by transaldolase / glucose-6-phosphate isomerase: Nwi_2641.
* D-Glucose 1-phosphate <=> D-Glucose 6-phosphate (R08639, EC 5.4.2.2). Catalysed by phosphomannomutase / phosphoglucomutase: Nwi_0361.
* D-Glucose 6-phosphate <=> D-Glucose. ATP + D-Glucose <=> ADP + D-Glucose 6-phosphate (R00299, EC 2.7.1.2). Catalysed by glucokinase: Nwi_1025.
* D-Gluconic acid <=> 6-Phospho-D-gluconate. ATP + D-Gluconic acid <=> ADP + 6-Phospho-D-gluconate (R01737, EC 2.7.1.12). Catalysed by gluconokinase: Nwi_2645.
* D-Glucose 6-phosphate <=> D-Fructose 6-phosphate (R00771, EC 5.3.1.9). Catalysed by transaldolase / glucose-6-phosphate isomerase: Nwi_2641.
* 1D-myo-Inositol 3-phosphate <=> myo-Inositol. 1D-myo-Inositol 3-phosphate + H2O <=> myo-Inositol + Orthophosphate (R01187, EC 3.1.3.25). Catalysed by myo-inositol-1(or 4)-monophosphatase: Nwi_2559, Nwi_2740.
* Starch <=> D-Glucose 1-phosphate. Starch + Orthophosphate <=> Amylose + D-Glucose 1-phosphate (R02111, EC 2.4.1.1). Catalysed by glycogen phosphorylase: Nwi_1204; 4-alpha-glucanotransferase: Nwi_1210.
* Starch <=> Maltose + Dextrin. Starch <=> Dextrin + Maltose (R02112, EC 3.2.1.1). Catalysed by maltose alpha-D-glucosyltransferase / alpha-amylase: Nwi_1208.
* Maltodextrin <=> Maltose. Maltodextrin + H2O <=> Maltose (R11262, EC 3.2.1.1). Catalysed by maltose alpha-D-glucosyltransferase / alpha-amylase: Nwi_1208.
* L-Homoserine <=> O-Succinyl-L-homoserine. Succinyl-CoA + L-Homoserine <=> CoA + O-Succinyl-L-homoserine (R01777, EC 2.3.1.46). Catalysed by homoserine O-acetyltransferase/O-succinyltransferase: Nwi_0585.
* O-Succinyl-L-homoserine <=> Succinate + L-Cystathionine. O-Succinyl-L-homoserine + L-Cysteine <=> L-Cystathionine + Succinate (R03260, EC 2.5.1.48). Catalysed by cystathionine gamma-synthase: Nwi_0592.
* Succinate <=> Succinyl-CoA. ATP + Succinate + CoA <=> ADP + Orthophosphate + Succinyl-CoA (R00405, EC 6.2.1.5). Catalysed by succinyl-CoA synthetase alpha subunit: Nwi_0421; succinyl-CoA synthetase beta subunit: Nwi_0420.
* Succinate <=> Fumarate. Quinone + Succinate <=> Hydroquinone + Fumarate (R02164, EC 1.3.5.1). Catalysed by succinate dehydrogenase flavoprotein subunit: Nwi_2800; succinate dehydrogenase iron-sulfur subunit: Nwi_2801; succinate dehydrogenase cytochrome b subunit: Nwi_2798; succinate dehydrogenase membrane anchor subunit: Nwi_2799.
* L-Threonine <=> 2-Oxobutanoate. L-Threonine <=> 2-Oxobutanoate + Ammonia (R00996, EC 4.3.1.19). Catalysed by threonine dehydratase: Nwi_2254.
* Penicillin <=> Penicilloic acid. Penicillin + H2O <=> Penicilloic acid (R06363, EC 3.5.2.6). Catalysed by beta-lactamase class A: Nwi_0351.
* Fe-coproporphyrin III <=> Coproporphyrin III. Fe-coproporphyrin III + 2 H+ <=> Coproporphyrin III + Fe2+ (R11329, EC 4.99.1.9). Catalysed by protoporphyrin/coproporphyrin ferrochelatase: Nwi_0928.
* Aminofructose 6-phosphate <=> Iminoerythrose 4-phosphate. Aminofructose 6-phosphate + D-Ribose 5-phosphate <=> Iminoerythrose 4-phosphate + Sedoheptulose 7-phosphate (R06590, EC 2.2.1.1). Catalysed by transketolase: Nwi_2734.
* AMP <=> ADP. ATP + AMP <=> 2 ADP (R00127, EC 2.7.4.3). Catalysed by adenylate kinase: Nwi_1385.
* IMP <=> 1-(5'-Phosphoribosyl)-5-formamido-4-imidazolecarboxamide. IMP + H2O <=> 1-(5'-Phosphoribosyl)-5-formamido-4-imidazolecarboxamide (R01127, EC 3.5.4.10). Catalysed by phosphoribosylaminoimidazolecarboxamide formyltransferase / IMP cyclohydrolase: Nwi_0158.
* IMP <=> Xanthosine 5'-phosphate. IMP + NAD+ + H2O <=> Xanthosine 5'-phosphate + NADH + H+ (R01130, EC 1.1.1.205). Catalysed by IMP dehydrogenase: Nwi_2146.
* Xanthosine 5'-phosphate <=> Xanthine. Xanthosine 5'-phosphate + Diphosphate <=> Xanthine + 5-Phospho-alpha-D-ribose 1-diphosphate (R02142, EC 2.4.2.22). Catalysed by xanthine phosphoribosyltransferase: Nwi_2188.
* Xanthosine 5'-phosphate <=> Xanthosine. Xanthosine 5'-phosphate + H2O <=> Xanthosine + Orthophosphate (R02719, EC 3.1.3.5). Catalysed by 5'/3'-nucleotidase: Nwi_1775.
* Sulfate <=> Adenylyl sulfate. ATP + Sulfate <=> Diphosphate + Adenylyl sulfate (R00529, EC 2.7.7.4). Catalysed by bifunctional enzyme CysN/CysC: Nwi_2764; sulfate adenylyltransferase subunit 2: Nwi_2763.
* Ethanol <=> Acetaldehyde. Ethanol + NAD+ <=> Acetaldehyde + NADH + H+ (R00754, EC 1.1.1.1). Catalysed by S-(hydroxymethyl)glutathione dehydrogenase / alcohol dehydrogenase: Nwi_1739.
* 5-Phosphoribosylamine <=> 5-Phospho-alpha-D-ribose 1-diphosphate. 5-Phosphoribosylamine + Diphosphate + L-Glutamate <=> L-Glutamine + 5-Phospho-alpha-D-ribose 1-diphosphate + H2O (R01072, EC 2.4.2.14). Catalysed by amidophosphoribosyltransferase: Nwi_2017.
* L-Leucine <=> 4-Methyl-2-oxopentanoate. L-Leucine + 2-Oxoglutarate <=> 4-Methyl-2-oxopentanoate + L-Glutamate (R01090, EC 2.6.1.42). Catalysed by branched-chain amino acid aminotransferase: Nwi_2520.
* beta-D-Glucose <=> beta-D-Glucose 6-phosphate. ATP + beta-D-Glucose <=> ADP + beta-D-Glucose 6-phosphate (R01600, EC 2.7.1.2). Catalysed by glucokinase: Nwi_1025.
* beta-D-Glucose <=> beta-D-Glucose 6-phosphate. Polyphosphate + beta-D-Glucose <=> Polyphosphate + beta-D-Glucose 6-phosphate (R02187, EC 2.7.1.63). Catalysed by polyphosphate glucokinase: Nwi_1575.
* Apo-[acyl-carrier protein] <=> Acyl-carrier protein. CoA + Apo-[acyl-carrier protein] <=> Adenosine 3',5'-bisphosphate + Acyl-carrier protein (R01625, EC 2.7.8.7). Catalysed by holo-[acyl-carrier protein] synthase: Nwi_1920.
* alpha-D-Glucose <=> alpha-D-Glucose 6-phosphate. ATP + alpha-D-Glucose <=> ADP + alpha-D-Glucose 6-phosphate (R01786, EC 2.7.1.2). Catalysed by glucokinase: Nwi_1025.
* (S)-3-Hydroxybutanoyl-CoA <=> Acetoacetyl-CoA. (S)-3-Hydroxybutanoyl-CoA + NAD+ <=> Acetoacetyl-CoA + NADH + H+ (R01975, EC 1.1.1.35). Catalysed by 3-hydroxyacyl-CoA dehydrogenase / enoyl-CoA hydratase / 3-hydroxybutyryl-CoA epimerase: Nwi_2993.
* alpha-D-Glucose <=> alpha-D-Glucose 6-phosphate. Polyphosphate + alpha-D-Glucose <=> Polyphosphate + alpha-D-Glucose 6-phosphate (R02189, EC 2.7.1.63). Catalysed by polyphosphate glucokinase: Nwi_1575.
* N-Acetylornithine <=> N-Acetyl-L-glutamate 5-semialdehyde. N-Acetylornithine + 2-Oxoglutarate <=> N-Acetyl-L-glutamate 5-semialdehyde + L-Glutamate (R02283, EC 2.6.1.11). Catalysed by acetylornithine/N-succinyldiaminopimelate aminotransferase: Nwi_0513.
* (S)-3-Hydroxybutanoyl-CoA <=> Crotonoyl-CoA. (S)-3-Hydroxybutanoyl-CoA <=> Crotonoyl-CoA + H2O (R03026, EC 4.2.1.17). Catalysed by enoyl-CoA hydratase: Nwi_2252; 3-hydroxyacyl-CoA dehydrogenase / enoyl-CoA hydratase / 3-hydroxybutyryl-CoA epimerase: Nwi_2993.
* 5-Phosphoribosylamine <=> 5'-Phosphoribosylglycinamide. ATP + 5-Phosphoribosylamine + Glycine <=> ADP + Orthophosphate + 5'-Phosphoribosylglycinamide (R04144, EC 6.3.4.13). Catalysed by phosphoribosylamine---glycine ligase: Nwi_2552.
* 5'-Phosphoribosylglycinamide <=> 5'-Phosphoribosyl-N-formylglycinamide. 10-Formyltetrahydrofolate + 5'-Phosphoribosylglycinamide <=> Tetrahydrofolate + 5'-Phosphoribosyl-N-formylglycinamide (R04325, EC 2.1.2.2). Catalysed by phosphoribosylglycinamide formyltransferase 1: Nwi_1598.
* 5'-Phosphoribosyl-N-formylglycinamide <=> 2-(Formamido)-N1-(5'-phosphoribosyl)acetamidine. ATP + 5'-Phosphoribosyl-N-formylglycinamide + L-Glutamine + H2O <=> ADP + Orthophosphate + 2-(Formamido)-N1-(5'-phosphoribosyl)acetamidine + L-Glutamate (R04463, EC 6.3.5.3). Catalysed by phosphoribosylformylglycinamidine synthase subunit PurS: Nwi_1305; phosphoribosylformylglycinamidine synthase subunit PurQ / glutaminase: Nwi_1306; phosphoribosylformylglycinamidine synthase subunit PurL: Nwi_1308.
* 2-(Formamido)-N1-(5'-phosphoribosyl)acetamidine <=> Aminoimidazole ribotide. ATP + 2-(Formamido)-N1-(5'-phosphoribosyl)acetamidine <=> ADP + Orthophosphate + Aminoimidazole ribotide (R04208, EC 6.3.3.1). Catalysed by phosphoribosylformylglycinamidine cyclo-ligase: Nwi_1597.
* Aminoimidazole ribotide <=> 5-Carboxyamino-1-(5-phospho-D-ribosyl)imidazole. ATP + Aminoimidazole ribotide + HCO3- <=> ADP + Orthophosphate + 5-Carboxyamino-1-(5-phospho-D-ribosyl)imidazole (R07404, EC 6.3.4.18). Catalysed by 5-(carboxyamino)imidazole ribonucleotide synthase: Nwi_1001.
* 5-Carboxyamino-1-(5-phospho-D-ribosyl)imidazole <=> 1-(5-Phospho-D-ribosyl)-5-amino-4-imidazolecarboxylate (R07405, EC 5.4.99.18). Catalysed by 5-(carboxyamino)imidazole ribonucleotide mutase: Nwi_1002.
* 1-(5-Phospho-D-ribosyl)-5-amino-4-imidazolecarboxylate <=> 1-(5'-Phosphoribosyl)-5-amino-4-(N-succinocarboxamide)-imidazole. ATP + 1-(5-Phospho-D-ribosyl)-5-amino-4-imidazolecarboxylate + L-Aspartate <=> ADP + Orthophosphate + 1-(5'-Phosphoribosyl)-5-amino-4-(N-succinocarboxamide)-imidazole (R04591, EC 6.3.2.6). Catalysed by phosphoribosylaminoimidazole-succinocarboxamide synthase: Nwi_1304.
* 1-(5'-Phosphoribosyl)-5-amino-4-(N-succinocarboxamide)-imidazole <=> 1-(5'-Phosphoribosyl)-5-amino-4-imidazolecarboxamide. 1-(5'-Phosphoribosyl)-5-amino-4-(N-succinocarboxamide)-imidazole <=> Fumarate + 1-(5'-Phosphoribosyl)-5-amino-4-imidazolecarboxamide (R04559, EC 4.3.2.2). Catalysed by adenylosuccinate lyase: Nwi_2167.
* 1-(5'-Phosphoribosyl)-5-amino-4-imidazolecarboxamide <=> 1-(5'-Phosphoribosyl)-5-formamido-4-imidazolecarboxamide. 10-Formyltetrahydrofolate + 1-(5'-Phosphoribosyl)-5-amino-4-imidazolecarboxamide <=> Tetrahydrofolate + 1-(5'-Phosphoribosyl)-5-formamido-4-imidazolecarboxamide (R04560, EC 2.1.2.3). Catalysed by phosphoribosylaminoimidazolecarboxamide formyltransferase / IMP cyclohydrolase: Nwi_0158.
* (2S,3S)-3-Hydroxy-2-methylbutanoyl-CoA <=> 2-Methylacetoacetyl-CoA. (2S,3S)-3-Hydroxy-2-methylbutanoyl-CoA + NAD+ <=> 2-Methylacetoacetyl-CoA + NADH + H+ (R04203, EC 1.1.1.35). Catalysed by 3-hydroxyacyl-CoA dehydrogenase / enoyl-CoA hydratase / 3-hydroxybutyryl-CoA epimerase: Nwi_2993.
* (2S,3S)-3-Hydroxy-2-methylbutanoyl-CoA <=> 2-Methylbut-2-enoyl-CoA. (2S,3S)-3-Hydroxy-2-methylbutanoyl-CoA <=> 2-Methylbut-2-enoyl-CoA + H2O (R04204, EC 4.2.1.17). Catalysed by enoyl-CoA hydratase: Nwi_2252; 3-hydroxyacyl-CoA dehydrogenase / enoyl-CoA hydratase / 3-hydroxybutyryl-CoA epimerase: Nwi_2993.
* 2-Octaprenyl-6-methoxy-1,4-benzoquinone <=> 2-Octaprenyl-3-methyl-6-methoxy-1,4-benzoquinone. 2-Octaprenyl-6-methoxy-1,4-benzoquinone + S-Adenosyl-L-methionine <=> 2-Octaprenyl-3-methyl-6-methoxy-1,4-benzoquinone + S-Adenosyl-L-homocysteine (R04990). Catalysed by demethylmenaquinone methyltransferase / 2-methoxy-6-polyprenyl-1,4-benzoquinol methylase: Nwi_0041.
* 2-Octaprenyl-3-methyl-5-hydroxy-6-methoxy-1,4-benzoquinone <=> Ubiquinone-8. 2-Octaprenyl-3-methyl-5-hydroxy-6-methoxy-1,4-benzoquinone + S-Adenosyl-L-methionine <=> Ubiquinone-8 + S-Adenosyl-L-homocysteine (R05614, EC 2.1.1.64). Catalysed by 2-polyprenyl-6-hydroxyphenyl methylase / 3-demethylubiquinone-9 3-methyltransferase: Nwi_0381.
* Diplopterol <=> Squalene. Squalene + H2O <=> Diplopterol (R07323, EC 4.2.1.129). Catalysed by squalene-hopene/tetraprenyl-beta-curcumene cyclase: Nwi_2269.
* UDP-glucose <=> D-Glucose 1-phosphate. UTP + D-Glucose 1-phosphate <=> Diphosphate + UDP-glucose (R00289, EC 2.7.7.9). Catalysed by UTP--glucose-1-phosphate uridylyltransferase: Nwi_2958.
* UDP-glucose <=> alpha,alpha'-Trehalose 6-phosphate. UDP-glucose + alpha-D-Glucose 6-phosphate <=> UDP + alpha,alpha'-Trehalose 6-phosphate (R02737, EC 2.4.1.15). Catalysed by trehalose 6-phosphate synthase: Nwi_3024.
* alpha,alpha'-Trehalose 6-phosphate <=> alpha,alpha-Trehalose. alpha,alpha'-Trehalose 6-phosphate + H2O <=> alpha,alpha-Trehalose + Orthophosphate (R02778, EC 3.1.3.12). Catalysed by trehalose 6-phosphate phosphatase: Nwi_3026.
* Prephytoene diphosphate <=> all-trans-Phytoene + Diphosphate (R07270, EC 2.5.1.32). Catalysed by 15-cis-phytoene synthase: Nwi_1766.
* Enzyme N6-(dihydrolipoyl)lysine + NAD+ <=> Enzyme N6-(lipoyl)lysine + NADH + H+ (R07618, EC 1.8.1.4). Catalysed by dihydrolipoyl dehydrogenase: Nwi_0425, Nwi_1813.

Other genes on the map
* Nwi_0921: homospermidine synthase [K00808; EC 2.5.1.44]
* Nwi_2709: pyruvate phosphate dikinase [K01006; EC 2.7.9.1]
* Nwi_1406: phosphate:acyl-[acyl carrier protein] acyltransferase [K03621; EC 2.3.1.274]

The pathway described above: Biosynthesis of secondary metabolites - Nitrobacter winogradskyi
KEGG pathway nwi01110

Modules complete in this genome
* Valine/isoleucine biosynthesis, pyruvate => valine / 2-oxobutanoate => isoleucine (M00019)
* Cysteine biosynthesis, serine => cysteine (M00021)
* Shikimate pathway, phosphoenolpyruvate + erythrose-4P => chorismate (M00022)
* Tryptophan biosynthesis, chorismate => tryptophan (M00023)
* Histidine biosynthesis, PRPP => histidine (M00026)
* Glyoxylate cycle (M00012)
* Threonine biosynthesis, aspartate => homoserine => threonine (M00018)
* Leucine biosynthesis, 2-oxoisovalerate => 2-oxoisocaproate (M00432)
* dTDP-L-Rha biosynthesis, Glc-1P => dTDP-L-Rha (M00793)
